Drug metabolism in Homo sapiens (part 3 of 4)
Subsystem of blankName (saracardoso/Metabolic_Models), a genome-scale metabolic model of Homo sapiens. It holds 572 reactions and 55 genes.

285. 4HMDGLUCitr
   4-OH-midazolam-glucuronide [endoplasmic reticulum] => 4-OH-midazolam-glucuronide [cytosol] Closed in the default model.

286. oxidation of midazolam to 4-OH-midazolam in hepatocytes, EC 1.14.13.-, 1.14.14.1
   H+ + NADPH + O2 + Midazolam => H2O + NADP+ + 4-OH-midazolam  (endoplasmic reticulum)
   Genes: CYP3A5 or CYP3A4
   Evidence: PMID 8689807, 3196361, 8185679, 18256203, 17635335

287. 4OHMDZitr
   4-OH-midazolam [endoplasmic reticulum] => 4-OH-midazolam [cytosol] Closed in the default model.

288. efflux of 4-OH-midazolam into hepatic vein
   4-OH-midazolam [cytosol] => 4-OH-midazolam [extracellular]
   Evidence: PMID 18256203, 7199324 Closed in the default model.

289. oxidation of triol metabolite to 3-keto-5,6,-dihydroxy-pravastatin in hepatocytes, EC 1.14.13.-
   H+ + NADPH + O2 + triol metabolite of pravastatin => 2 H2O + NADP+ + 3-keto-5,6,-dihydroxy-pravastatin  (endoplasmic reticulum)
   Genes: CYP3A4
   Evidence: PMID 9929499, 1680649, 9804052, 11192474 Closed in the default model.

290. 56DHPVSitr
   3-keto-5,6,-dihydroxy-pravastatin [endoplasmic reticulum] => 3-keto-5,6,-dihydroxy-pravastatin [cytosol] Closed in the default model.

291. efflux of 3-keto-5,6,-dihydroxy-pravastatin into bile
   ATP [cytosol] + H2O [cytosol] + 3-keto-5,6,-dihydroxy-pravastatin [cytosol] => ADP [cytosol] + H+ [cytosol] + Pi [cytosol] + 3-keto-5,6,-dihydroxy-pravastatin [extracellular]
   Genes: ABCC2 or ABCB11 or ABCG2
   Evidence: PMID 16714062, 17177112 Closed in the default model.

292. exit of 3-keto-5,6,-dihydroxy-pravastatin into hepatic vein
   3-keto-5,6,-dihydroxy-pravastatin [cytosol] => 3-keto-5,6,-dihydroxy-pravastatin [extracellular]
   Evidence: PMID 1680649, 11192473, 9804052, 16714062, 18563955 Closed in the default model.

293. glucuronidation of 5-hydroxy-fluvastatin
   UDP-glucuronate + 5-hydroxy-fluvastatin => H+ + UDP + 5-hydroxy-fluvastatin-glucuronide  (endoplasmic reticulum)
   Evidence: PMID 8104114 Closed in the default model.

294. oxidation of fluvastatin to 5-hydroxy-fluvastatin in hepatocytes, EC 1.14.13.-, 1.14.14.1
   H+ + NADPH + O2 + fluvastatin => H2O + NADP+ + 5-hydroxy-fluvastatin  (endoplasmic reticulum)
   Genes: CYP2D6 or CYP2C9 or CYP2C8 or CYP3A4
   Evidence: PMID 10064574, 11368292, 8104114, 9804052 Closed in the default model.

295. glucuronidation of 6-hydroxy-fluvastatin
   UDP-glucuronate + 5-hydroxy-fluvastatin => H+ + UDP + 6-hydroxy-fluvastatin-glucuronide  (endoplasmic reticulum)
   Evidence: PMID 8104114 Closed in the default model.

296. 5OHFVSitr
   5-hydroxy-fluvastatin [endoplasmic reticulum] => 5-hydroxy-fluvastatin [cytosol] Closed in the default model.

297. efflux of 5-hydroxy-fluvastatin into bile for excretion into faeces
   ATP [cytosol] + H2O [cytosol] + 5-hydroxy-fluvastatin [cytosol] => ADP [cytosol] + H+ [cytosol] + Pi [cytosol] + 5-hydroxy-fluvastatin [extracellular] Closed in the default model.

298. excretion of 6-alpha-OH-gliclazide into bile
   ATP [cytosol] + H2O [cytosol] + 6-alpha-OH-gliclazide [cytosol] => ADP [cytosol] + H+ [cytosol] + Pi [cytosol] + 6-alpha-OH-gliclazide [extracellular]
   Evidence: PMID 1794262 Closed in the default model.

299. oxidation of gliclazide to 6-alpha-OH-gliclazide in hepatocytes
   H+ + NADPH + O2 + Gliclazide => H2O + NADP+ + 6-alpha-OH-gliclazide  (endoplasmic reticulum)
   Evidence: PMID 18204476, 1794262, 17517049, 8825191, 3984386 Closed in the default model.

300. 6AHGLZitr
   6-alpha-OH-gliclazide [endoplasmic reticulum] => 6-alpha-OH-gliclazide [cytosol] Closed in the default model.

301. excretion of 6-alpha-OH-gliclazide into hepatic vein
   6-alpha-OH-gliclazide [cytosol] => 6-alpha-OH-gliclazide [extracellular]
   Evidence: PMID 8825191 Closed in the default model.

302. excretion of 6-beta-OH-gliclazide into bile
   ATP [cytosol] + H2O [cytosol] + 6-beta-OH-gliclazide [cytosol] => ADP [cytosol] + H+ [cytosol] + Pi [cytosol] + 6-beta-OH-gliclazide [extracellular]
   Evidence: PMID 1794262 Closed in the default model.

303. excretion of 6-beta-OH-gliclazide-glucuronide into bile
   ATP [cytosol] + H2O [cytosol] + 6-beta-OH-gliclazide-glucuronide [cytosol] => ADP [cytosol] + H+ [cytosol] + Pi [cytosol] + 6-beta-OH-gliclazide-glucuronide [extracellular]
   Evidence: PMID 1794262 Closed in the default model.

304. glucuronidation of 6-beta-OH-gliclazide-glucuronide in hepatocytes
   UDP-glucuronate + 6-beta-OH-gliclazide => H+ + UDP + 6-beta-OH-gliclazide-glucuronide  (endoplasmic reticulum)
   Evidence: PMID 3984386 Closed in the default model.

305. 6BHGLZGLCitr
   6-beta-OH-gliclazide-glucuronide [endoplasmic reticulum] => 6-beta-OH-gliclazide-glucuronide [cytosol] Closed in the default model.

306. excretion of 6-beta-OH-gliclazide-glucuronide into hepatic vein
   6-beta-OH-gliclazide-glucuronide [cytosol] => 6-beta-OH-gliclazide-glucuronide [extracellular]
   Evidence: PMID 8825191 Closed in the default model.

307. oxidation of gliclazide to 6-beta-OH-gliclazide in hepatocytes, EC 1.14.13.-, 1.14.14.1
   H+ + NADPH + O2 + Gliclazide => H2O + NADP+ + 6-beta-OH-gliclazide  (endoplasmic reticulum)
   Genes: CYP2D6 or CYP2C9 or CYP2C8 or CYP2C19
   Evidence: PMID 18204476, 1794262, 17517049, 8825191, 3984386 Closed in the default model.

308. 6BHGLZitr
   6-beta-OH-gliclazide [endoplasmic reticulum] => 6-beta-OH-gliclazide [cytosol] Closed in the default model.

309. excretion of 6-beta-OH-gliclazide into hepatic vein
   6-beta-OH-gliclazide [cytosol] => 6-beta-OH-gliclazide [extracellular]
   Evidence: PMID 8825191 Closed in the default model.

310. oxidation of 6-exomethylene simvastatin to 6-beta-hydroxy carboxy simvastatin lactone form, EC 1.14.13.-, 1.14.14.1
   NADPH + 2 O2 + 6'-exomethylene-simvastatin-lactone form => H2O2 + NADP+ + 6'-beta-carboxy-simvastatin-lactone form  (endoplasmic reticulum)
   Genes: CYP2D6 or CYP3A5 or CYP2C8 or CYP3A4
   Evidence: PMID 9321523, 9804052, 1976071, 1971563, 15998357, 9217719, 16388406

311. efflux of 6-epipravastatin into bile
   ATP [cytosol] + H2O [cytosol] + 6-epipravastatin [cytosol] => ADP [cytosol] + H+ [cytosol] + Pi [cytosol] + 6-epipravastatin [extracellular]
   Genes: ABCC2 or ABCB11 or ABCG2
   Evidence: PMID 16714062, 17177112 Closed in the default model.

312. uptake of 6-epi-pravastatin by hepatocytes
   HCO3- [cytosol] + 6-epipravastatin [extracellular] => HCO3- [extracellular] + 6-epipravastatin [cytosol]
   Genes: SLCO1B1 or SLCO2B1
   Evidence: PMID 17177112 Closed in the default model.

313. 6-epi-pravastatin exit into portal blood
   6-epipravastatin [cytosol] => 6-epipravastatin [extracellular]
   Evidence: PMID 11192473 Closed in the default model.

314. isomerization of pravastatin to 6-epi-pravastatin in hepatocytes
   pravastatin => 6-epipravastatin  (cytosol)
   Evidence: PMID 9929499, 1680649, 11192473, 9804052 Closed in the default model.

315. oxidation of 6-exomethylene simvastatin to 6-beta-hydroxy methyl simvastatin, EC 1.14.13.-, 1.14.14.1
   H+ + H2O + NADPH + O2 + 6'-exomethylene-simvastatin-lactone form => H2O2 + NADP+ + 6'-beta-hydroxy-methyl-simvastatin-lactone form  (endoplasmic reticulum)
   Genes: CYP2D6 or CYP3A5 or CYP2C8 or CYP3A4
   Evidence: PMID 9321523, 9804052, 1976071, 1971563, 15998357, 9217719, 16388406

316. conversion of 6-beta-hydroxy simvastatin lactone to acid form, EC 3.1.1.2
   H2O + 6'-beta-hydroxy simvastatin lactone => H+ + 6'-beta-hydroxy simvastatin acid  (cytosol)
   Genes: PON3
   Evidence: PMID 1976071, 9321523 Closed in the default model.

317. efflux of 6-beta-hydroxy simvastatin acid into bile
   ATP [cytosol] + H2O [cytosol] + 6'-beta-hydroxy simvastatin acid [cytosol] => ADP [cytosol] + H+ [cytosol] + Pi [cytosol] + 6'-beta-hydroxy simvastatin acid [extracellular] Closed in the default model.

318. oxidation of simvastatin to 6-beta-hydroxy simvastatin, EC 1.14.13.-, 1.14.14.1
   H+ + NADPH + O2 + simvastatin lactone form => H2O + NADP+ + 6'-beta-hydroxy simvastatin lactone  (endoplasmic reticulum)
   Genes: CYP2D6 or CYP3A5 or CYP2C8 or CYP3A4
   Evidence: PMID 9321523, 9804052, 1976071, 1971563, 15998357, 9217719, 16388406

319. 6HSMVitr
   6'-beta-hydroxy simvastatin lactone [endoplasmic reticulum] => 6'-beta-hydroxy simvastatin lactone [cytosol] Closed in the default model.

320. oxidation of simvastatin to 6-exomethylene lactone form, EC 1.14.13.-, 1.14.14.1
   H+ + NADPH + O2 + simvastatin lactone form => 2 H2O + NADP+ + 6'-exomethylene-simvastatin-lactone form  (endoplasmic reticulum)
   Genes: CYP2D6 or CYP3A5 or CYP2C8 or CYP3A4
   Evidence: PMID 9321523, 9804052, 1976071, 1971563, 15998357, 9217719, 16388406

321. oxidation of fluvastatin to 6-hydroxy-fluvastatin in hepatocytes, EC 1.14.13.-
   H+ + NADPH + O2 + fluvastatin => H2O + NADP+ + 6-hydroxy-fluvastatin  (endoplasmic reticulum)
   Genes: CYP2C9
   Evidence: PMID 10064574, 11368292, 8104114, 9804052 Closed in the default model.

322. excretion of 7-alpha-OH-gliclazide into bile
   ATP [cytosol] + H2O [cytosol] + 7-alpha-OH-gliclazide [cytosol] => ADP [cytosol] + H+ [cytosol] + Pi [cytosol] + 7-alpha-OH-gliclazide [extracellular]
   Evidence: PMID 1794262 Closed in the default model.

323. oxidation of gliclazide to 7-alpha-OH-gliclazide in hepatocytes
   H+ + NADPH + O2 + Gliclazide => H2O + NADP+ + 7-alpha-OH-gliclazide  (endoplasmic reticulum)
   Evidence: PMID 18204476, 1794262, 17517049, 8825191, 3984386 Closed in the default model.

324. 7AHGLZitr
   7-alpha-OH-gliclazide [endoplasmic reticulum] => 7-alpha-OH-gliclazide [cytosol] Closed in the default model.

325. excretion of 7-alpha-OH-gliclazide into hepatic vein
   7-alpha-OH-gliclazide [cytosol] => 7-alpha-OH-gliclazide [extracellular]
   Evidence: PMID 8825191 Closed in the default model.

326. excretion of 7-beta-OH-gliclazide into bile
   ATP [cytosol] + H2O [cytosol] + 7-beta-OH-gliclazide [cytosol] => ADP [cytosol] + H+ [cytosol] + Pi [cytosol] + 7-beta-OH-gliclazide [extracellular]
   Evidence: PMID 1794262 Closed in the default model.

327. excretion of 7-beta-OH-gliclazide-glucuronide into bile
   ATP [cytosol] + H2O [cytosol] + 7-beta-OH-gliclazide-glucuronide [cytosol] => ADP [cytosol] + H+ [cytosol] + Pi [cytosol] + 7-beta-OH-gliclazide-glucuronide [extracellular]
   Evidence: PMID 1794262 Closed in the default model.

328. glucuronidation of 7-beta-OH-gliclazide-glucuronide in hepatocytes
   UDP-glucuronate + 7-beta-OH-gliclazide => H+ + UDP + 7-beta-OH-gliclazide-glucuronide  (endoplasmic reticulum)
   Evidence: PMID 3984386 Closed in the default model.

329. 7BHGLZGLCitr
   7-beta-OH-gliclazide-glucuronide [endoplasmic reticulum] => 7-beta-OH-gliclazide-glucuronide [cytosol] Closed in the default model.

330. excretion of 7-beta-OH-gliclazide-glucuronide into hepatic vein
   7-beta-OH-gliclazide-glucuronide [cytosol] => 7-beta-OH-gliclazide-glucuronide [extracellular]
   Evidence: PMID 8825191 Closed in the default model.

331. oxidation of gliclazide to 7-beta-OH-gliclazide in hepatocytes, EC 1.14.13.-, 1.14.14.1
   H+ + NADPH + O2 + Gliclazide => H2O + NADP+ + 7-beta-OH-gliclazide  (endoplasmic reticulum)
   Genes: CYP2C9 or CYP2C8 or CYP2C19
   Evidence: PMID 18204476, 1794262, 17517049, 8825191, 3984386 Closed in the default model.

332. 7BHGLZitr
   7-beta-OH-gliclazide [endoplasmic reticulum] => 7-beta-OH-gliclazide [cytosol] Closed in the default model.

333. excretion of 7-beta-OH-gliclazide into hepatic vein
   7-beta-OH-gliclazide [cytosol] => 7-beta-OH-gliclazide [extracellular]
   Evidence: PMID 8825191 Closed in the default model.

334. efflux of acetaminophen by P-gp from the enterocytes into lumen, EC 3.6.3.44
   ATP [cytosol] + H2O [cytosol] + acetaminophen/paracetamol [cytosol] => ADP [cytosol] + H+ [cytosol] + Pi [cytosol] + acetaminophen/paracetamol [extracellular]
   Genes: ABCB1
   Evidence: PMID 16930294, 20955690 Closed in the default model.

335. uptake of acetaminophen by enterocytes
   acetaminophen/paracetamol [extracellular] => acetaminophen/paracetamol [cytosol]
   Evidence: PMID 8165189, 34689 Closed in the default model.

336. ACMPitr
   acetaminophen/paracetamol [cytosol] => acetaminophen/paracetamol [endoplasmic reticulum] Closed in the default model.

337. glucuronidation of acetaminophen in hepatocytes, EC 2.4.1.17
   UDP-glucuronate + acetaminophen/paracetamol => H+ + UDP + Acetaminophen glucuronide  (endoplasmic reticulum)
   Genes: UGT1A6 or UGT1A9 or UGT1A1
   Evidence: PMID 11714888, 11215692 Closed in the default model.

338. ACMPGLUitr
   Acetaminophen glucuronide [endoplasmic reticulum] => Acetaminophen glucuronide [cytosol] Closed in the default model.

339. efflux of acetaminophen-glucuronide-conjugate from enterocytes into portal blood
   ATP [cytosol] + H2O [cytosol] + Acetaminophen glucuronide [cytosol] => ADP [cytosol] + H+ [cytosol] + Pi [cytosol] + Acetaminophen glucuronide [extracellular]
   Genes: ABCC3 Closed in the default model.

340. uptake of acetaminophen-glucuronide-conjugate by the hepatocytes
   ATP [cytosol] + H2O [cytosol] + Acetaminophen glucuronide [extracellular] => ADP [cytosol] + H+ [cytosol] + Pi [cytosol] + Acetaminophen glucuronide [cytosol]
   Genes: ABCC3 Closed in the default model.

341. NAPQIhr
   H+ + NADPH + O2 + acetaminophen/paracetamol => 2 H2O + NADP+ + NAPQI  (endoplasmic reticulum) Closed in the default model.

342. TMACMPhr
   5 H+ + 6 NADPH + O2 + SAM + NAPQI + PAPS => 5 H2O + 6 NADP+ + SAH + thiomethyl-conjugate-acetaminophen + PAP  (endoplasmic reticulum) Closed in the default model.

343. PAPitr
   PAP [endoplasmic reticulum] => PAP [cytosol] Closed in the default model.

344. glucuronidation of thiomethyl-acetaminophen conjugate in hepatocytes
   UDP-glucuronate + thiomethyl-conjugate-acetaminophen => H+ + UDP + glucuronide-thiomethyl-acetaminophen conjugate  (endoplasmic reticulum)
   Evidence: PMID 1026559 Closed in the default model.

345. formation of thiomethyl-sulphoxide-conjugate of acetaminophen in hepatocytes
   H+ + NADPH + O2 + thiomethyl-conjugate-acetaminophen => H2O + NADP+ + thiomethyl-sulphoxide-conjugate-acetaminophen  (endoplasmic reticulum)
   Evidence: PMID 11215692 Closed in the default model.

346. glucuronidation of thiomethyl-sulphoxide-conjugate of acetaminophen in hepatocytes
   UDP-glucuronate + thiomethyl-sulphoxide-conjugate-acetaminophen => H+ + UDP + thiomethyl-sulphoxide-acetaminophen-glucuronide  (endoplasmic reticulum)
   Evidence: PMID 1026559 Closed in the default model.

347. THSACMPitr
   thiomethyl-sulphoxide-conjugate-acetaminophen [endoplasmic reticulum] => thiomethyl-sulphoxide-conjugate-acetaminophen [cytosol] Closed in the default model.

348. TMACMPitr
   thiomethyl-conjugate-acetaminophen [endoplasmic reticulum] => thiomethyl-conjugate-acetaminophen [cytosol] Closed in the default model.

349. uptake of acetaminophen by the hepatocytes
   ATP [cytosol] + H2O [cytosol] + acetaminophen/paracetamol [extracellular] => ADP [cytosol] + H+ [cytosol] + Pi [cytosol] + acetaminophen/paracetamol [cytosol]
   Genes: ABCC3 Closed in the default model.

350. uptake of acetaminophen-glutathione-conjugate into the enterocytes
   acetaminophen-glutathione-conjugate [extracellular] => acetaminophen-glutathione-conjugate [cytosol]
   Evidence: PMID 533560 Closed in the default model.

351. efflux of acetaminophen-glutathione-conjugate from enterocytes into portal blood
   ATP [cytosol] + H2O [cytosol] + acetaminophen-glutathione-conjugate [cytosol] => ADP [cytosol] + H+ [cytosol] + Pi [cytosol] + acetaminophen-glutathione-conjugate [extracellular]
   Genes: ABCC3 Closed in the default model.

352. uptake of acetaminophen-glutathione-conjugate by the hepatocytes
   ATP [cytosol] + H2O [cytosol] + acetaminophen-glutathione-conjugate [extracellular] => ADP [cytosol] + H+ [cytosol] + Pi [cytosol] + acetaminophen-glutathione-conjugate [cytosol]
   Genes: ABCC3 Closed in the default model.

353. ACMPGLUTitr
   acetaminophen-glutathione-conjugate [cytosol] => acetaminophen-glutathione-conjugate [endoplasmic reticulum] Closed in the default model.

354. ACMPGLUTTRsc
   acetaminophen-glutathione-conjugate => glutamate + cysteine-conjugate-acetaminophen + glycine  (endoplasmic reticulum) Closed in the default model.

355. GLYitr
   glycine [endoplasmic reticulum] => glycine [cytosol] Closed in the default model.

356. CYSACMPitr
   cysteine-conjugate-acetaminophen [endoplasmic reticulum] => cysteine-conjugate-acetaminophen [cytosol] Closed in the default model.

357. acetylation of cysteine-conjugate-acetaminophen in hepatocytes
   acetyl-CoA + cysteine-conjugate-acetaminophen => CoA + H+ + acetaminophen-mercapturate-conjugate/N-acetyl-cysteine-acetaminophen  (cytosol)
   Evidence: PMID 11215692 Closed in the default model.

358. efflux of acetaminophen-mercapturate-conjugate from enterocytes into portal blood
   ATP [cytosol] + H2O [cytosol] + acetaminophen-mercapturate-conjugate/N-acetyl-cysteine-acetaminophen [cytosol] => ADP [cytosol] + H+ [cytosol] + Pi [cytosol] + acetaminophen-mercapturate-conjugate/N-acetyl-cysteine-acetaminophen [extracellular]
   Genes: ABCC3 Closed in the default model.

359. uptake of acetaminophen-mercapturate-conjugate by the hepatocytes
   ATP [cytosol] + H2O [cytosol] + acetaminophen-mercapturate-conjugate/N-acetyl-cysteine-acetaminophen [extracellular] => ADP [cytosol] + H+ [cytosol] + Pi [cytosol] + acetaminophen-mercapturate-conjugate/N-acetyl-cysteine-acetaminophen [cytosol]
   Genes: ABCC3 Closed in the default model.

360. efflux of cysteine-conjugate-acetaminophen into hepatic vein
   ATP [cytosol] + H2O [cytosol] + cysteine-conjugate-acetaminophen [cytosol] => ADP [cytosol] + H+ [cytosol] + Pi [cytosol] + cysteine-conjugate-acetaminophen [extracellular]
   Evidence: PMID 1026559, 11215692 Closed in the default model.

361. alternative pathway for formation of AM19 from AM1 in hepatocytes, EC 1.14.13.-, 1.14.14.1
   H+ + NADPH + O2 + AM1 (cyclosporine) => H2O + NADP+ + AM19 (cyclosporine)  (endoplasmic reticulum)
   Genes: CYP3A5 or CYP3A4
   Evidence: PMID 8595701

362. AM19CSitr
   AM19 (cyclosporine) [endoplasmic reticulum] <=> AM19 (cyclosporine) [cytosol]

363. efflux of AM19-cyclosporine into bile
   ATP [cytosol] + H2O [cytosol] + AM19 (cyclosporine) [cytosol] => ADP [cytosol] + H+ [cytosol] + Pi [cytosol] + AM19 (cyclosporine) [extracellular]
   Evidence: PMID 8361996, 8595701, 3276417, 1788988 Closed in the default model.

364. efflux of AM19-cyclosporine into hepatic vein
   AM19 (cyclosporine) [cytosol] <=> AM19 (cyclosporine) [extracellular]
   Evidence: PMID 8361996, 8595701, 3276417, 1788988

365. oxidation of AM9 to AM19 (cyclosporine) in hepatocytes
   H+ + NADPH + O2 + AM9 (cyclosporine) => H2O + NADP+ + AM19 (cyclosporine)  (endoplasmic reticulum)
   Evidence: PMID 8361996, 2568911, 10503812 Closed in the default model.

366. demethylation of AM1A to AM1A4N in hepatocytes
   H+ + SAH + AM1A (cyclosporine) => SAM + AM1A4N (cyclosporine)  (cytosol)
   Evidence: PMID 8361996, 2568911, 10503812 Closed in the default model.

367. efflux of AM1A4N-cyclosporine into bile
   ATP [cytosol] + H2O [cytosol] + AM1A4N (cyclosporine) [cytosol] => ADP [cytosol] + H+ [cytosol] + Pi [cytosol] + AM1A4N (cyclosporine) [extracellular]
   Evidence: PMID 1788988, 8361996, 8595701, 3276417 Closed in the default model.

368. oxidation of AM1c to AM1Ac in hepatocytes (alternative mechanism)
   O2 + AM1c (cyclosporine) => H+ + H2O + AM1Ac (cyclosporine)  (endoplasmic reticulum)
   Evidence: PMID 8595701, 8361996 Closed in the default model.

369. formation of AM1A-cyclosporine in hepatocytes
   NADPH + O2 + AM1AL (cyclosporine) => H2O + NADP+ + AM1A (cyclosporine)  (endoplasmic reticulum)
   Evidence: PMID 8361996, 2568911, 10503812 Closed in the default model.

370. AM1ACSitr
   AM1A (cyclosporine) [endoplasmic reticulum] => AM1A (cyclosporine) [cytosol] Closed in the default model.

371. efflux of AM1A-cyclosporine into bile
   ATP [cytosol] + H2O [cytosol] + AM1A (cyclosporine) [cytosol] => ADP [cytosol] + H+ [cytosol] + Pi [cytosol] + AM1A (cyclosporine) [extracellular]
   Evidence: PMID 8361996, 8595701, 3276417, 1788988 Closed in the default model.

372. efflux of AM1A (cyclosporine) into portal blood
   AM1A (cyclosporine) [cytosol] => AM1A (cyclosporine) [extracellular]
   Evidence: PMID 8849485, 1389941, 8361996, 8595701 Closed in the default model.

373. formation of AM1AL-cyclosporine in hepatocytes
   NADP+ + AM1 (cyclosporine) => H+ + NADPH + AM1AL (cyclosporine)  (cytosol)
   Evidence: PMID 8361996, 2568911, 10503812 Closed in the default model.

374. efflux of AM1AL-cyclosporine into bile
   ATP [cytosol] + H2O [cytosol] + AM1AL (cyclosporine) [cytosol] => ADP [cytosol] + H+ [cytosol] + Pi [cytosol] + AM1AL (cyclosporine) [extracellular]
   Evidence: PMID 1788988, 8361996, 8595701, 3276417 Closed in the default model.

375. efflux of AM1AL (cyclosporine) into portal blood
   AM1AL (cyclosporine) [cytosol] => AM1AL (cyclosporine) [extracellular]
   Evidence: PMID 8849485, 1389941, 8361996, 8595701 Closed in the default model.

376. AM1ALCSitr
   AM1AL (cyclosporine) [cytosol] => AM1AL (cyclosporine) [endoplasmic reticulum] Closed in the default model.

377. demethylation of AM1c9 to AM1c4N9 in hepatocytes (alternative mechanism)
   H+ + SAH + AM1c9 (cyclosporine) => SAM + AM1c4N9 (cyclosporine)  (cytosol)
   Evidence: PMID 8595701, 8361996 Closed in the default model.

378. efflux of AM1c4N9-cyclosporine into bile
   ATP [cytosol] + H2O [cytosol] + AM1c4N9 (cyclosporine) [cytosol] => ADP [cytosol] + H+ [cytosol] + Pi [cytosol] + AM1c4N9 (cyclosporine) [extracellular]
   Evidence: PMID 1788988, 8361996, 8595701, 3276417 Closed in the default model.

379. oxidation of AM1c to AM1c9 in hepatocytes (alternative mechanism)
   H+ + NADPH + O2 + AM1c (cyclosporine) => H2O + NADP+ + AM1c9 (cyclosporine)  (endoplasmic reticulum)
   Evidence: PMID 8595701, 8361996 Closed in the default model.

380. AM1C9CSitr
   AM1c9 (cyclosporine) [endoplasmic reticulum] => AM1c9 (cyclosporine) [cytosol] Closed in the default model.

381. efflux of AM1c9-cyclosporine into bile
   ATP [cytosol] + H2O [cytosol] + AM1c9 (cyclosporine) [cytosol] => ADP [cytosol] + H+ [cytosol] + Pi [cytosol] + AM1c9 (cyclosporine) [extracellular]
   Evidence: PMID 8361996, 8595701, 3276417, 1788988 Closed in the default model.

382. efflux of AM1c9-cyclosporine into hepatic vein
   AM1c9 (cyclosporine) [cytosol] => AM1c9 (cyclosporine) [extracellular]
   Evidence: PMID 8361996, 8595701, 3276417, 1788988 Closed in the default model.

383. oxidation of cyclosporine to AM1c in hepatocytes
   H+ + NADPH + O2 + cyclosporine => H2O + NADP+ + AM1c (cyclosporine)  (endoplasmic reticulum)
   Evidence: PMID 8361996, 2568911, 10503812 Closed in the default model.

384. glucuronidation of AM1c in hepatocytes
   UDP-glucuronate + AM1c (cyclosporine) => H+ + UDP + AM1c-glucuronide (cyclosporine)  (endoplasmic reticulum)
   Evidence: PMID 8361996 Closed in the default model.

385. AM1CCSitr
   AM1c (cyclosporine) [endoplasmic reticulum] => AM1c (cyclosporine) [cytosol] Closed in the default model.

386. efflux of AM1c-cyclosporine into bile
   ATP [cytosol] + H2O [cytosol] + AM1c (cyclosporine) [cytosol] => ADP [cytosol] + H+ [cytosol] + Pi [cytosol] + AM1c (cyclosporine) [extracellular]
   Evidence: PMID 8361996, 8595701, 3276417, 1788988 Closed in the default model.

387. efflux of AM1c-cyclosporine into hepatic vein
   AM1c (cyclosporine) [cytosol] => AM1c (cyclosporine) [extracellular]
   Evidence: PMID 8361996, 8595701, 3276417, 1788988 Closed in the default model.

388. oxidation of cyclosporine to AM1 in hepatocytes, EC 1.14.13.-, 1.14.14.1
   H+ + NADPH + O2 + cyclosporine => H2O + NADP+ + AM1 (cyclosporine)  (endoplasmic reticulum)
   Genes: CYP3A5 or CYP3A4
   Evidence: PMID 8361996, 2568911, 10503812

389. AM1CSAitr
   AM1 (cyclosporine) [endoplasmic reticulum] => AM1 (cyclosporine) [cytosol] Closed in the default model.

390. efflux of AM1 (cyclosporine) into portal blood
   AM1 (cyclosporine) [cytosol] => AM1 (cyclosporine) [extracellular]
   Evidence: PMID 8849485, 1389941, 8361996, 8595701 Closed in the default model.

391. efflux of AM1-cyclosporine into bile
   ATP [cytosol] + H2O [cytosol] + AM1 (cyclosporine) [cytosol] => ADP [cytosol] + H+ [cytosol] + Pi [cytosol] + AM1 (cyclosporine) [extracellular]
   Evidence: PMID 8361996, 8595701, 3276417, 1788988 Closed in the default model.

392. demethylation of AM9 to AM4N9 in hepatocytes
   H+ + SAH + AM9 (cyclosporine) => SAM + AM4N9 (cyclosporine)  (cytosol)
   Evidence: PMID 8361996, 2568911, 10503812 Closed in the default model.

393. efflux of AM4N9-cyclosporine into hepatic vein
   AM4N9 (cyclosporine) [cytosol] => AM4N9 (cyclosporine) [extracellular]
   Evidence: PMID 8361996, 8595701, 3276417, 1788988 Closed in the default model.

394. efflux of AM4N9-cyclosporine into bile
   ATP [cytosol] + H2O [cytosol] + AM4N9 (cyclosporine) [cytosol] => ADP [cytosol] + H+ [cytosol] + Pi [cytosol] + AM4N9 (cyclosporine) [extracellular]
   Evidence: PMID 8361996, 8595701, 3276417, 1788988 Closed in the default model.

395. oxidation of AM4N to AM4N9 in hepatocytes
   H+ + NADPH + O2 + AM4N (cyclosporine) => H2O + NADP+ + AM4N9 (cyclosporine)  (endoplasmic reticulum)
   Evidence: PMID 8361996, 2568911, 10503812 Closed in the default model.

396. AM4N9CSitr
   AM4N9 (cyclosporine) [endoplasmic reticulum] => AM4N9 (cyclosporine) [cytosol] Closed in the default model.

397. demethylation of cyclosporine to AM4N in hepatocytes
   H+ + SAH + cyclosporine => SAM + AM4N (cyclosporine)  (cytosol)
   Evidence: PMID 8361996, 2568911, 10503812 Closed in the default model.

398. efflux of AM4N-cyclosporine into bile
   ATP [cytosol] + H2O [cytosol] + AM4N (cyclosporine) [cytosol] => ADP [cytosol] + H+ [cytosol] + Pi [cytosol] + AM4N (cyclosporine) [extracellular]
   Evidence: PMID 8361996, 8595701, 3276417, 1788988 Closed in the default model.

399. efflux of AM4N (cyclosporine) into portal blood
   AM4N (cyclosporine) [cytosol] => AM4N (cyclosporine) [extracellular]
   Evidence: PMID 8849485, 1389941, 8361996, 8595701 Closed in the default model.

400. AM4NCSitr
   AM4N (cyclosporine) [cytosol] => AM4N (cyclosporine) [endoplasmic reticulum] Closed in the default model.

401. oxidation of cyclosporine to AM9 in hepatocytes, EC 1.14.13.-, 1.14.14.1
   H+ + NADPH + O2 + cyclosporine => H2O + NADP+ + AM9 (cyclosporine)  (endoplasmic reticulum)
   Genes: CYP3A5 or CYP3A4
   Evidence: PMID 8361996, 2568911, 10503812

402. AM9CSAitr
   AM9 (cyclosporine) [endoplasmic reticulum] <=> AM9 (cyclosporine) [cytosol]

403. efflux of AM9-cyclosporine into bile
   ATP [cytosol] + H2O [cytosol] + AM9 (cyclosporine) [cytosol] => ADP [cytosol] + H+ [cytosol] + Pi [cytosol] + AM9 (cyclosporine) [extracellular]
   Evidence: PMID 8361996, 8595701, 3276417, 1788988 Closed in the default model.

404. efflux of AM9 (cyclosporine) into portal blood
   AM9 (cyclosporine) [cytosol] <=> AM9 (cyclosporine) [extracellular]
   Evidence: PMID 8849485, 1389941, 8361996, 8595701

405. uptake of atorvastatin by enterocytes by MCT1
   H+ [extracellular] + atorvastatin-acid [extracellular] <=> H+ [cytosol] + atorvastatin-acid [cytosol]
   Genes: SLC16A1
   Evidence: PMID 10751037, 14695265, 9639576

406. efflux of atorvastatin acid by P-gp from the enterocytes into lumen, EC 3.6.3.44
   ATP [cytosol] + H2O [cytosol] + atorvastatin-acid [cytosol] => ADP [cytosol] + H+ [cytosol] + Pi [cytosol] + atorvastatin-acid [extracellular]
   Genes: ABCB1
   Evidence: PMID 10751037, 15616150 Closed in the default model.

407. uptake of atorvastatin by enterocytes
   HCO3- [cytosol] + atorvastatin-acid [extracellular] => HCO3- [extracellular] + atorvastatin-acid [cytosol]
   Genes: SLCO2B1 Closed in the default model.

408. lactonization of atorvastatin in hepatocytes
   ATP + atorvastatin-acid => AMP + PPi + atorvastatin-lactone  (cytosol)
   Evidence: PMID 11038166, 14531725, 11950779 Closed in the default model.

409. conversion of lactone to acid form of atorvastatin in hepatocytes, EC 3.1.1.2
   H2O + atorvastatin-lactone => H+ + atorvastatin-acid  (cytosol)
   Genes: PON3
   Evidence: PMID 11038166, 14531725, 11950779 Closed in the default model.

410. ATVACIDitr
   atorvastatin-acid [cytosol] <=> atorvastatin-acid [endoplasmic reticulum]

411. glucuronidation of atorvastatin to atorvastatin acyl glucuronide (G2) in hepatocytes, EC 2.4.1.17
   UDP-glucuronate + atorvastatin-acid => UDP + atorvastatin-acyl-glucuronide / G2  (endoplasmic reticulum)
   Genes: UGT2B7 or UGT1A1 or UGT1A8 or UGT1A3 or UGT1A4
   Evidence: PMID 17470524 Closed in the default model.

412. spontaneous conversion of glucuronide (G2) to lactone form of atorvastatin
   atorvastatin-acyl-glucuronide / G2 => glucuronate + atorvastatin-lactone  (endoplasmic reticulum)
   Evidence: PMID 17470524 Closed in the default model.

413. glucuronidation of atorvastatin lactone to atorvastain lactone ether glucuronide (G3) in hepatocytes, EC 2.4.1.17
   UDP-glucuronate + atorvastatin-lactone => H+ + UDP + atorvastatin-lactone-ether-glucuronide / G3  (endoplasmic reticulum)
   Genes: UGT2B7 or UGT1A1 or UGT1A8 or UGT1A3 or UGT1A4
   Evidence: PMID 17470524 Closed in the default model.

414. spontaneous conversion of atorvastain lactone ether glucuronide (G3) to atorvastatin-lactone in hepatocytes
   H2O + atorvastatin-lactone-ether-glucuronide / G3 => glucuronate + atorvastatin-lactone  (endoplasmic reticulum)
   Evidence: PMID 17470524 Closed in the default model.

415. ATVLACitr
   atorvastatin-lactone [cytosol] <=> atorvastatin-lactone [endoplasmic reticulum]

416. glucuronidation of atorvastatin to atorvastatin ether glucuronide (G1) in hepatocytes, EC 2.4.1.17
   2 UDP-glucuronate + atorvastatin-acid => 2 H+ + 2 UDP + atorvastatin-ether-glucuronide -G1  (endoplasmic reticulum)
   Genes: UGT1A9 or UGT1A3 or UGT1A4
   Evidence: PMID 17470524 Closed in the default model.

417. spontaneous conversion of atorvastatin ether glucuronide (G1) to atorvastatin-acid
   2 H2O + atorvastatin-ether-glucuronide -G1 => 2 glucuronate + atorvastatin-acid  (endoplasmic reticulum)
   Evidence: PMID 17470524 Closed in the default model.

418. passive diffusion of atorvastatin lactone into hepatocytes
   atorvastatin-lactone [extracellular] <=> atorvastatin-lactone [cytosol]
   Evidence: PMID 21710988, 14531725

419. efflux of atorvastatin lactone by P-gp from the enterocytes into lumen, EC 3.6.3.44
   ATP [cytosol] + H2O [cytosol] + atorvastatin-lactone [cytosol] => ADP [cytosol] + H+ [cytosol] + Pi [cytosol] + atorvastatin-lactone [extracellular]
   Genes: ABCB1
   Evidence: PMID 15616150 Closed in the default model.

420. uptake of atorvastatin-lactone into hepatocytes
   HCO3- [cytosol] + atorvastatin-lactone [extracellular] => HCO3- [extracellular] + atorvastatin-lactone [cytosol]
   Genes: SLCO1B1 or SLCO2B1 Closed in the default model.

421. passive diffusion of atorvastatin into enterocytes
   atorvastatin-acid [extracellular] => atorvastatin-acid [cytosol]
   Evidence: PMID 21710988, 14531725 Closed in the default model.

422. excretion of carboxy-gliclazide into bile
   ATP [cytosol] + H2O [cytosol] + carboxy-gliclazide [cytosol] => ADP [cytosol] + H+ [cytosol] + Pi [cytosol] + carboxy-gliclazide [extracellular]
   Evidence: PMID 1794262 Closed in the default model.

423. oxidation of methyl-hydroxy-gliclazide to carboxy-gliclazide in hepatocytes
   O2 + Methyl-hydroxy-gliclazide => H+ + H2O + carboxy-gliclazide  (endoplasmic reticulum)
   Evidence: PMID 18204476, 1794262, 17517049, 8825191, 3984386 Closed in the default model.

424. CRGLZitr
   carboxy-gliclazide [endoplasmic reticulum] => carboxy-gliclazide [cytosol] Closed in the default model.

425. excretion of carboxy-gliclazide into hepatic vein
   carboxy-gliclazide [cytosol] => carboxy-gliclazide [extracellular]
   Evidence: PMID 8825191 Closed in the default model.